Cardiolipin Biosynthesis CL(18:2(9Z,12Z)/18:1(9Z)/18:0/20:3(11Z,14Z,17Z)) (SMP0217435)

Organism: Homo sapiens
Category: Metabolite Pathway / Metabolic

Summary:
Cardiolipin (CL) is an important component of the inner mitochondrial membrane where it constitutes about 20% of the total lipid composition. It is essential for the optimal function of numerous enzymes that are involved in mitochondrial energy metabolism (Wikipedia). Cardiolipin biosynthesis occurs mainly in the mitochondria, but there also exists an alternative synthesis route for CDP-diacylglycerol that takes place in the endoplasmic reticulum. This second route may supplement this pathway. All membrane-localized enzymes are coloured dark green in the image. First, dihydroxyacetone phosphate (or glycerone phosphate) from glycolysis is used by the cytosolic enzyme glycerol-3-phosphate dehydrogenase [NAD(+)] to synthesize sn-glycerol 3-phosphate. Second, the mitochondrial outer membrane enzyme glycerol-3-phosphate acyltransferase esterifies an acyl-group to the sn-1 position of sn-glycerol 3-phosphate to form 1-acyl-sn-glycerol 3-phosphate (lysophosphatidic acid or LPA). Third, the enzyme 1-acyl-sn-glycerol-3-phosphate acyltransferase converts LPA into phosphatidic acid (PA or 1,2-diacyl-sn-glycerol 3-phosphate) by esterifying an acyl-group to the sn-2 position of the glycerol backbone. PA is then transferred to the inner mitochondrial membrane to continue cardiolipin synthesis. Fourth, magnesium-dependent phosphatidate cytidylyltransferase catalyzes the conversion of PA into CDP-diacylglycerol. Fifth, CDP-diacylglycerol--glycerol-3-phosphate 3-phosphatidyltransferase synthesizes phosphatidylglycerophosphate (PGP). Sixth, phosphatidylglycerophosphatase and protein-tyrosine phosphatase dephosphorylates PGP to form phosphatidylglycerol (PG). Last, cardiolipin synthase catalyzes the synthesis of cardiolipin by transferring a phosphatidyl group from a second CDP-diacylglycerol to PG. It requires a divalent metal cation cofactor.

References:
PMID 16678169, PMID 21173190, PMID 22409430, PMID 24549054, PMID 7772607, PMID 14702039, PMID 17974005